Inositol phosphate metabolism in an organism or community that the file does not name
Subsystem of SRR9220772.asm1 (Gibbons-Lab/2021_microbiome_course_data), a genome-scale metabolic model of an organism or community that the file does not name. It holds 3 reactions and 2 genes.
The model file names no subsystems; reactions are grouped by the subsystem or pathway that their identifiers have in BiGG, VMH, KEGG or MetaCyc, so a group may be only a fragment of its pathway.

- D-Glucose 6-phosphate -> 1D-myo-Inositol 1-phosphate in the cytosol. Myo Inositol 1 phosphate synthase (EC 5.5.1.4), encoded by k141_7_174. MetaNetX MNXR101571.
- D-Glucose 6-phosphate <-> 1D-myo-Inositol 3-phosphate in the cytosol. 1D-myo-inositol-3-phosphate lyase (isomerizing) (EC 5.5.1.4), encoded by k141_7_174. Rhea 10716, 10717; KEGG R07324; MetaNetX MNXR101575.
- H2O + 1D-myo-Inositol 3-phosphate -> Myo-Inositol + Phosphate in the cytosol. 1D-myo-Inositol 3-phosphate phosphohydrolase (EC 3.1.3.25), encoded by k141_18_453. Rhea 30739, 30740; KEGG R01187; MetaNetX MNXR101574.

Genes: k141_7_174, k141_18_453